Path2Models BMID000000142343: Amino sugar and nucleotide sugar metabolism
Organism: Streptococcus pneumoniae SPN034183
30 reactions and 32 genes.
The model assigns no subsystems; reactions are grouped by the KEGG pathway of their KEGG reaction, so a group may be only a fragment of its pathway. Arrows are two-way because the pipeline did not curate directions.

- UDP-D-glucose(2-) <-> UDP-alpha-D-galactose in the intracellular. UDP-glucose 4-epimerase (EC 5.1.3.2), encoded by SPN034183_14090 or SPN034183_16420.
- alpha-D-galactose 1-phosphate(2-) + UDP-D-glucose(2-) <-> alpha-D-glucose 1-phosphate(2-) + UDP-alpha-D-galactose in the intracellular. UDP-glucose:alpha-D-galactose-1-phosphate uridylyltransferase (EC 2.7.7.12), encoded by SPN034183_16280.
- alpha-D-glucose 6-phosphate(2-) <-> alpha-D-glucose 1-phosphate(2-) in the intracellular. alpha-D-Glucose 1-phosphate 1,6-phosphomutase (EC 5.4.2.10, 5.4.2.2, 5.4.2.5, 5.4.2.6, 5.4.2.8), encoded by SPN034183_13100.
- H(+) + diphosphate(3-) + UDP-D-glucose(2-) <-> H(+) + UTP (3-) + alpha-D-glucose 1-phosphate(2-) in the intracellular. UTP:alpha-D-glucose-1-phosphate uridylyltransferase (EC 2.7.7.9), encoded by SPN034183_18500.
- H(+) + ATP + alpha-D-glucose 1-phosphate(2-) <-> diphosphate(3-) + ADP-D-glucose in the intracellular. ATP:alpha-D-glucose-1-phosphate adenylyltransferase (EC 2.7.7.27), encoded by SPN034183_10280.
- H(+) + diphosphate(3-) + UDP-N-acetyl-alpha-D-glucosamine(2-) <-> H(+) + UTP (3-) + N-acetyl-alpha-D-glucosamine 1-phosphate(2-) in the intracellular. UTP:N-acetyl-alpha-D-glucosamine-1-phosphate uridylyltransferase (EC 2.7.7.23), encoded by SPN034183_08890.
- H(+) + CoA + N-acetyl-alpha-D-glucosamine 1-phosphate(2-) <-> acetyl-CoA(4-) + alpha-D-glucosamine 1-phosphate(1-) in the intracellular. Acetyl-CoA:D-glucosamine-1-phosphate N-acetyltransferase (EC 2.3.1.157), encoded by SPN034183_08890.
- H(+) + CoA + N-acetyl-D-glucosamine 6-phosphate <-> acetyl-CoA(4-) + 2-ammonio-2-deoxy-D-glucopyranose 6-phosphate(1-) in the intracellular. acetyl-CoA:D-glucosamine-6-phosphate N-acetyltransferase (EC 2.3.1.4), encoded by SPN034183_18160.
- L-glutamine zwitterion + beta-D-fructofuranose 6-phosphate(2-) <-> 2-ammonio-2-deoxy-D-glucopyranose 6-phosphate(1-) + L-glutamate in the intracellular. L-glutamine:D-fructose-6-phosphate isomerase (deaminating) (EC 2.6.1.16), encoded by SPN034183_02920 or SPN034183_12450.
- H2O + 2-ammonio-2-deoxy-D-glucopyranose 6-phosphate(1-) <-> NH4(+) + beta-D-fructofuranose 6-phosphate(2-) in the intracellular. D-glucosamine-6-phosphate aminohydrolase (ketol isomerizing) (EC 3.5.99.6), encoded by SPN034183_12450 or SPN034183_02920.
- beta-D-fructofuranose 6-phosphate(2-) <-> alpha-D-glucose 6-phosphate(2-) in the intracellular. alpha-D-Glucose 6-phosphate ketol-isomerase (EC 5.3.1.9), encoded by SPN034183_18300.
- 2 H(+) + alpha-D-glucose 6-phosphate(2-) + Protein histidine <-> D-glucopyranose + Protein N(pi)-phospho-L-histidine in the intracellular. Protein-N(pai)-phosphohistidine:sugar N(pai)-phosphotransferase (EC 2.7.1.69), encoded by SPN034183_06880 or SPN034183_14770.
- 2 H(+) + D-mannopyranose 6-phosphate(2-) + Protein histidine <-> D-mannopyranose + Protein N(pi)-phospho-L-histidine in the intracellular. Protein-N(pai)-phosphohistidine:sugar N(pai)-phosphotransferase (EC 2.7.1.69), encoded by SPN034183_01040 or SPN034183_01050 or SPN034183_01060 or SPN034183_01070 or SPN034183_03060 or SPN034183_03070 or SPN034183_03080.
- 2 H(+) + N-acetyl-beta-muramate 6-phosphate + Protein histidine <-> N-acetylmuramate + Protein N(pi)-phospho-L-histidine in the intracellular. Protein-N(pai)-phosphohistidine:sugar N(pai)-phosphotransferase (EC 2.7.1.69), encoded by SPN034183_06880.
- H(+) + D-mannopyranose 6-phosphate(2-) + ADP <-> D-mannopyranose + ATP in the intracellular. ATP:D-mannose 6-phosphotransferase (EC 2.7.1.1, 2.7.1.7), encoded by SPN034183_01040 or SPN034183_01050 or SPN034183_01060 or SPN034183_01070 or SPN034183_03060 or SPN034183_03070 or SPN034183_03080.
- H(+) + alpha-D-glucose 6-phosphate(2-) + ADP <-> ATP + alpha-D-glucose in the intracellular. ATP:alpha-D-glucose 6-phosphotransferase (EC 2.7.1.1, 2.7.1.2), encoded by SPN034183_06140.
- an oligophosphate + alpha-D-glucose <-> an oligophosphate + alpha-D-glucose 6-phosphate(2-) in the intracellular. Polyphosphate:D-glucose 6-phosphotransferase (EC 2.7.1.63), encoded by SPN034183_06140.
- H(+) + ADP + beta-D-fructofuranose 6-phosphate(2-) <-> beta-D-fructofuranose + ATP in the intracellular. ATP:D-fructose 6-phosphotransferase (EC 2.7.1.1, 2.7.1.4), encoded by SPN034183_15110.
- beta-D-fructofuranose 6-phosphate(2-) <-> D-mannopyranose 6-phosphate(2-) in the intracellular. D-mannose-6-phosphate aldose-ketose-isomerase (EC 5.3.1.8), encoded by SPN034183_06680.
- H2O + N-acetyl-D-glucosamine 6-phosphate <-> acetate + 2-ammonio-2-deoxy-D-glucopyranose 6-phosphate(1-) in the intracellular. N-Acetyl-D-glucosamine-6-phosphate amidohydrolase (EC 3.5.1.25), encoded by SPN034183_18160.
- alpha-D-glucosamine 1-phosphate(1-) <-> 2-ammonio-2-deoxy-D-glucopyranose 6-phosphate(1-) in the intracellular. D-Glucosamine 1-phosphate 1,6-phosphomutase (EC 5.4.2.10, 5.4.2.2), encoded by SPN034183_13680.
- H(+) + diphosphate(3-) + UDP-alpha-D-galactose <-> H(+) + UTP (3-) + alpha-D-galactose 1-phosphate(2-) in the intracellular. UTP:alpha-D-galactose-1-phosphate uridylyltransferase (EC 2.7.7.10), encoded by SPN034183_16280.
- H(+) + alpha-D-galactose 1-phosphate(2-) + ADP <-> ATP + D-galactopyranose in the intracellular. ATP:D-galactose 1-phosphotransferase (EC 2.7.1.6), encoded by SPN034183_16290.
- UDP-N-acetyl-alpha-D-glucosamine(2-) + phosphoenolpyruvate <-> UDP-N-acetyl-3-O-(1-carboxylatovinyl)-alpha-D-glucosamine + phosphate in the intracellular. Phosphoenolpyruvate:UDP-N-acetyl-D-glucosamine 1-carboxyvinyl-transferase (EC 2.5.1.7), encoded by SPN034183_09920 or SPN034183_17290.
- H(+) + NADH(2-) + UDP-N-acetyl-3-O-(1-carboxylatovinyl)-alpha-D-glucosamine <-> UDP-N-acetyl-alpha-D-muramate + NAD(+) in the intracellular. UDP-N-acetylmuramate:NADP+ oxidoreductase (EC 1.1.1.158), encoded by SPN034183_12210.
- H2O + UDP-D-glucose(2-) + 2 NAD(+) <-> 3 H(+) + 2 NADH(2-) + UDP-alpha-D-glucuronate(3-) in the intracellular. UDP-glucose:NAD+ 6-oxidoreductase (EC 1.1.1.22), encoded by SPN034183_03650.
- H(+) + UDP-N-acetyl-3-O-(1-carboxylatovinyl)-alpha-D-glucosamine + NADPH <-> NADP(+) + UDP-N-acetyl-alpha-D-muramate in the intracellular. UDP-N-acetylmuramate:NADP+ oxidoreductase (EC 1.1.1.158), encoded by SPN034183_12210.
- N-acetyl-D-glucosamine 6-phosphate <-> N-acetyl-D-mannosamine-6-phosphate in the intracellular. N-Acetyl-D-glucosamine 6-phosphate 2-epimerase (EC 5.1.3.9), encoded by SPN034183_14780.
- N,N'-diacetylchitobiose + H2O <-> 2 N-acetyl-D-glucosamine in the intracellular. chitobiose N-acetylglucosaminohydrolase (EC 3.2.1.52), encoded by SPN034183_01010.
- pyruvate + N-acetyl-alpha-D-mannosamine <-> N-acetylneuraminate in the intracellular. D-Mannitol:NAD+ 2-oxidoreductase (EC 4.1.3.3), encoded by SPN034183_14700.